One subsystem of 574093.3 (emmamglass/PATHGENN), a genome-scale metabolic model of Streptococcus pneumoniae AP200: 18 reactions and 26 genes.
The model file names no subsystems; reactions are grouped by the subsystem or pathway that their identifiers have in BiGG, VMH, KEGG or MetaCyc, so a group may be only a fragment of its pathway.
Identifiers like snp:SPAP_0350 are KEGG genes, often of other species, which seem to stand in for this genome's matching genes.

1. ATP:2-dehydro-3-deoxy-D-gluconate 6-phosphotransferase, EC 2.7.1.45
   2-keto-3-deoxygluconate + ATP ⇌ 2-Dehydro-3-deoxy-D-galactonate 6-phosphate + ADP + H+  (cytosol)
   Genes: snp:SPAP_0350

2. Phosphoglucomutase, EC 5.4.2.2, 5.4.2.7
   Ribose 1-phosphate ⇌ alpha-D-Ribose 5-phosphate  (cytosol)
   Genes: snp:SPAP_0797 or salx:SALLE_v1c03860 or snp:SPAP_1521

3. Transketolase, EC 2.2.1.1
   D-Xylulose5-phosphate + alpha-D-Ribose 5-phosphate ⇌ Glyceraldehyde3-phosphate + Sedoheptulose7-phosphate  (cytosol)
   Genes: snp:SPAP_2177 or snp:SPAP_2056 or snp:SPAP_2178 or apv:Apar_0129

4. Transaldolase, EC 2.2.1.2
   Sedoheptulose7-phosphate + Glyceraldehyde3-phosphate ⇌ D-fructose-6-phosphate + D-Erythrose4-phosphate  (cytosol)
   Genes: stk:STP_1557

5. D-Fructose 6-phosphate:D-glyceraldehyde-3-phosphate glycolaldehyde transferase, EC 2.2.1.1
   D-Xylulose5-phosphate + D-Erythrose4-phosphate ⇌ Glyceraldehyde3-phosphate + 6-O-phosphonato-beta-D-fructofuranose  (cytosol)
   Genes: snp:SPAP_2177 or snp:SPAP_2056 or snp:SPAP_2178 or apv:Apar_0129

6. 2-Deoxy-D-Ribose-5-Phosphate Acetaldehyde-Lyase (D-Glyceraldehyde-3-Phosphate-Forming), EC 4.1.2.4
   deoxyribose-5-phosphate ⇌ Acetaldehyde + Glyceraldehyde3-phosphate  (cytosol)
   Genes: sjj:SPJ_0780

7. 2-Dehydro-3-Deoxy-D-Gluconate-6-Phosphate D-Glyceraldehyde-3-Phosphate-Lyase, EC 4.1.2.-, 4.1.2.14
   2-Keto-3-deoxy-6-phosphogluconate ⇌ Pyruvate + Glyceraldehyde3-phosphate  (cytosol)
   Genes: snp:SPAP_0349

8. D-Arabino-Hex-3-Ulose-6-Phosphate Isomerase, EC 5.3.1.27
   D-arabino-6-Phospho-hex-3-ulose ⇌ 6-O-phosphonato-beta-D-fructofuranose  (cytosol)
   Genes: trs:Terro_1473 or erb:A4V01_19470

9. 2-Deoxy-D-ribose 1-phosphate 1,5-phosphomutase, EC 5.4.2.7
   deoxyribose-1-phosphate ⇌ deoxyribose-5-phosphate  (cytosol)
   Genes: snp:SPAP_0797

10. Deoxyribokinase, EC 2.7.1.15
   ADP + H+ + deoxyribose-5-phosphate ⇌ Thyminose + ATP  (cytosol)
   Genes: mbj:KQ51_01759 or pvl:AOB99_08105

11. Ribokinase, EC 2.7.1.15
   D-Ribose + ATP ⇌ ADP + H+ + ribose-5-phosphate  (cytosol)
   Genes: mbj:KQ51_01759 or pvl:AOB99_08105

12. 5-phosphoribose pyrophosphorylase, EC 2.7.6.1
   ATP + ribose-5-phosphate ⇌ AMP + H+ + PRPP  (cytosol)
   Genes: spn:SP_1095 or spn:SP_0027

13. 5-phosphoribose isomerase, EC 5.3.1.6
   ribose-5-phosphate ⇌ D-Ribulose5-phosphate  (cytosol)
   Genes: xtn:FD63_00350 or spd:SPD_0723

14. Phosphogluconate Dehydrogenase (Decarboxylating), EC 1.1.1.351, 1.1.1.44
   NADP + 6-Phospho-D-gluconate ⇌ NADPH + CO2 + D-Ribulose5-phosphate  (cytosol)
   Genes: snu:SPNA45_01674 or spx:SPG_0341

15. Erythrose-4-Phosphate Epimerase, EC 5.1.3.1
   D-Ribulose5-phosphate ⇌ D-Xylulose5-phosphate  (cytosol)
   Genes: spd:SPD_1780

16. ATP:(R)-glycerate 2-phosphotransferase, EC 2.7.1.-, 2.7.1.165, 2.7.1.31
   Glycerate + ATP ⇌ ADP + H+ + 2-Phospho-D-glycerate  (cytosol)
   Genes: spx:SPG_1046

17. 6-phosphoglucose dehydrogenase, EC 1.1.1.49
   NADP + beta-D-Glucose 6-phosphate ⇌ NADPH + H+ + 6-phospho-D-glucono-1-5-lactone  (cytosol)
   Genes: spd:SPD_1100

18. 6-Phosphogluconolactonase, EC 3.1.1.31
   H2O + 6-phospho-D-glucono-1-5-lactone ⇌ 6-Phospho-D-gluconate + H+  (cytosol)
   Genes: scc:Spico_0154 or spn:SP_1506

Subsystem: Pentose phosphate pathway